Galactose metabolism in Porphyromonadaceae nov ERR2221374
Subsystem of AGORA2 Porphyromonadaceae nov ERR2221374, a genome-scale metabolic model of Porphyromonadaceae nov ERR2221374, version 2.01. It holds 4 reactions and 12 genes.
Reactions are grouped by the subsystem they have in other AGORA2 strains.

1. UTP-Glucose-1-Phosphate Uridylyltransferase (GALU), EC 2.7.7.9
   D-Glucose 1-phosphate + H+ + UTP <-> Diphosphate + UDPglucose  (cytoplasm)
   MetaNetX MNXR69105

2. UDPglucose 4-Epimerase (UDPG4E), EC 5.1.3.2
   UDPglucose <-> UDP-D-galactose(2-)  (cytoplasm)
   Genes: ERR2221374.contigs.RAST.CDS.2259 or ERR2221374.contigs.RAST.CDS.1040 or ERR2221374.contigs.RAST.CDS.3603 or ERR2221374.contigs.RAST.CDS.3599 or ERR2221374.contigs.RAST.CDS.203 or ERR2221374.contigs.RAST.CDS.215
   KEGG R00291; MetaNetX MNXR105057

3. b-galactosidase (LACZ), EC 3.2.1.23
   H2O + Lactose -> D-Galactose + D-glucose  (cytoplasm)
   Genes: ERR2221374.contigs.RAST.CDS.1545 or ERR2221374.contigs.RAST.CDS.1844 or ERR2221374.contigs.RAST.CDS.1479 or ERR2221374.contigs.RAST.CDS.1147 or ERR2221374.contigs.RAST.CDS.938
   MetaNetX MNXR93705

4. Galactokinase (GALK), EC 2.7.1.6
   ATP + D-Galactose -> ADP + D-galactopyranose 1-phosphate + H+  (cytoplasm)
   Genes: ERR2221374.contigs.RAST.CDS.3329
   MetaNetX MNXR32659